Gut microbiome atlas model msp_1263c: Phenylalanine metabolism
Organism: Prevotella sp. UBA641 (metagenomic species pangenome msp_1263c)
7 reactions.
The model file names no subsystems; reactions are grouped by the subsystem or pathway that their identifiers have in BiGG, VMH, KEGG or MetaCyc, so a group may be only a fragment of its pathway.

reaction | equation | compartment | EC | gene rule | PMID
L-Phenylalanine:2-oxoglutarate aminotransferase | 2-Oxoglutarate + L-Phenylalanine <-> L-Glutamate + Phenylpyruvate | cytosol | 2.6.1.1, 2.6.1.1, 2.6.1.9, 2.6.1.5, 2.6.1.57, 2.6.1.58, 2.6.1.9 | - | -
Phenylpyruvate:oxygen oxidoreductase (hydroxylating,decarboxylating) | O2 + Phenylpyruvate -> CO2 + 2-Hydroxyphenylacetate | cytosol | 1.13.11.27 | - | -
S-Adenosyl-L-methionine:caffeoyl-CoA 3-O-methyltransferase | S-Adenosyl-L-methionine + Caffeoyl-CoA -> S-Adenosyl-homocysteine + H+ + Feruloyl-CoA | cytosol | 2.1.1.104 | - | -
Phenylpropanoate:NAD+ delta2-oxidoreductase | NADH + H+ + (E)-Cinnamate -> NAD + Phenylpropanoate | cytosol | 1.3.1.31 | - | -
2-phenylacetamide amidohydrolase | H2O + H+ + 2-Phenylacetamide <-> NH3 + PACT | cytosol | 3.5.1.4 | - | -
Phenylacetate:CoA ligase | ATP + CoA + PACT -> PPi + AMP + Phenylacetyl-CoA | cytosol | 6.2.1.30 | - | -
Phenethylamine:oxygen oxidoreductase (deaminating) | H2O + O2 + Phenethylamine -> NH3 + H2O2 + alpha-Tolualdehyde | cytosol | 1.4.3.21, 1.4.3.4, 1.4.3.6 | - | -